One subsystem of SRR9205571.asm1 (Gibbons-Lab/2021_microbiome_course_data), a genome-scale metabolic model of an organism or community that the file does not name: 5 reactions and 3 genes.
The model file names no subsystems; reactions are grouped by the subsystem or pathway that their identifiers have in BiGG, VMH, KEGG or MetaCyc, so a group may be only a fragment of its pathway.

1. Hydroxymethylpyrimidine kinase (CTP)
   4-Amino-5-hydroxymethyl-2-methylpyrimidine + CTP → 4-Amino-2-methyl-5-phosphomethylpyrimidine + CDP + H+  (cytosol)
   Genes: k141_47_277
   MetaNetX MNXR143165

2. Hydroxymethylpyrimidine kinase (UTP)
   4-Amino-5-hydroxymethyl-2-methylpyrimidine + UTP → 4-Amino-2-methyl-5-phosphomethylpyrimidine + H+ + UDP  (cytosol)
   Genes: k141_47_277
   MetaNetX MNXR143166

3. Hydroxymethylpyrimidine kinase (GTP)
   4-Amino-5-hydroxymethyl-2-methylpyrimidine + GTP → 4-Amino-2-methyl-5-phosphomethylpyrimidine + GDP + H+  (cytosol)
   Genes: k141_47_277
   MetaNetX MNXR143167

4. 5,10-methylenetetrahydrofolate reductase (FADH2), EC 1.7.99.5
   Flavin adenine dinucleotide reduced + H+ + 5,10-Methylenetetrahydrofolate → 5-Methyltetrahydrofolate + Flavin adenine dinucleotide oxidized  (cytosol)
   Genes: k141_101_296
   MetaNetX MNXR101753

5. Phosphopantothenate-cysteine ligase, EC 6.3.2.5
   D-4'-Phosphopantothenate + CTP + L-Cysteine → N-((R)-4-Phosphopantothenoyl)-L-cysteine + CDP + H+ + Phosphate  (cytosol)
   Genes: k141_77_63
   MetaNetX MNXR103118

Subsystem: Vitamins and Cofactor Biosynthesis